A KEGG organism pathway
Organism: Bacillus cereus G9842 (Prokaryotes > Bacteria > Bacilli > Bacillus)
The steps and any description are KEGG's general ones. This genome's genes are matched to them by orthology.

## Interactions and regulation (reference wiring, genes placed by orthology)
  Orthophosphate is linked to phoR (relation type not given).
  phoR activates phoP by phosphorylation.
  phoP induces expression of BCG9842_B2238 [ALP]/BCG9842_B0771 [ALP].
  BCG9842_B4420 [comP] activates BCG9842_B4419 [comA] by phosphorylation.
  Potassium cation activates kdpD.
  Bacitracin/Ramoplanin A2/Vancomycin is linked to BCG9842_B3850 [liaS] (relation type not given).
  BCG9842_B3850 [liaS] activates BCG9842_B3849 [liaR] by phosphorylation.
  BCG9842_B3849 [liaR] induces expression of BCG9842_B3853 [liaI], BCG9842_B3850 [liaS] and BCG9842_B3849 [liaR].
  BCG9842_B5476 [desK] activates BCG9842_B5477 [desR] by phosphorylation.
  BCG9842_B5477 [desR] induces expression of BCG9842_B2242 [FAD6].
  Oxygen is linked to resE (relation type not given).
  resE activates resD/BCG9842_B3993 [resD] by phosphorylation.
  resD/BCG9842_B3993 [resD] induces expression of ctaA.
  yycG activates yycF by phosphorylation.
  BCG9842_B2753 [yxdK]/BCG9842_B0271 [yxdK] activates BCG9842_B2754 [yxdJ] by phosphorylation.
  BCG9842_B2754 [yxdJ] induces expression of BCG9842_B0268 [yxdL]/BCG9842_B2748 [yxdL] and BCG9842_B3308 [yxdM] group (BCG9842_B3308 [yxdM], BCG9842_B0267 [yxdM], BCG9842_B0269 [yxdM], BCG9842_B0270 [yxdM], BCG9842_B2747 [yxdM]).
  BCG9842_B4731 [ciaR] induces expression of BCG9842_B4731 [ciaR].
  The complex of BCG9842_B4266 [cheA]/BCG9842_B3650 [cheA] + BCG9842_B1439 [mcp] group (BCG9842_B1439 [mcp], BCG9842_B4745 [mcp], BCG9842_B4726 [mcp], BCG9842_B4900 [mcp], BCG9842_B4882 [mcp], BCG9842_B4162 [mcp], BCG9842_B4621 [mcp], BCG9842_B3298 [mcp], BCG9842_B1699 [mcp], BCG9842_B0088 [mcp], BCG9842_B0030 [mcp], BCG9842_B0065 [mcp], BCG9842_B0063 [mcp]) activates BCG9842_B3651 [cheY] and BCG9842_B3623 [cheV] by phosphorylation.
  cheR/BCG9842_B4267 [cheR] activates BCG9842_B1439 [mcp] group by methylation.
  BCG9842_B2562 [vanSB] activates BCG9842_B2563 [vanRB]/BCG9842_B0071 [vanRB] by phosphorylation.
  BCG9842_B2563 [vanRB]/BCG9842_B0071 [vanRB] induces expression of BCG9842_B0259 [vanY] group (BCG9842_B0259 [vanY], BCG9842_B1934 [vanY], BCG9842_B1686 [vanY], BCG9842_B0613 [vanY], BCG9842_B3249 [vanY]) and BCG9842_B2239 [vanW].
  kinB2 group (kinB2, kinB1, kinB3, BCG9842_B1681 [kinB]) activates spo0F by phosphorylation.
  spo0F activates BCG9842_B0675 [spo0B] by phosphorylation.
  BCG9842_B0675 [spo0B] activates spo0A by phosphorylation.
  BCG9842_B2115 [kinA] activates spo0F by phosphorylation.
  BCG9842_B3957 [kinD] activates spo0F and spo0A by phosphorylation.
  Magnesium cation/Citrate is linked to BCG9842_B4346 [citS] (relation type not given).
  BCG9842_B4346 [citS] activates BCG9842_B4345 [citT] by phosphorylation.
  (S)-Malate is linked to BCG9842_B4725 [yufL] (relation type not given).
  BCG9842_B4725 [yufL] activates BCG9842_B4724 [malR].
  BCG9842_B4724 [malR] induces expression of malS/BCG9842_B0524 [ME2]/BCG9842_B4722 [ME2] and BCG9842_B4723 [maeN].
  BCG9842_B5383 [lytS] activates BCG9842_B5384 [lytT] by phosphorylation.
  BCG9842_B5384 [lytT] induces expression of BCG9842_B5385 [lrgA] and BCG9842_B5386 [lrgB].
  L-Glutamine is linked to BCG9842_B3528 [glnK]/BCG9842_B2098 [glnK] (relation type not given).
  BCG9842_B3528 [glnK]/BCG9842_B2098 [glnK] activates BCG9842_B3527 [glnL]/BCG9842_B2099 [glnL] by phosphorylation.
  BCG9842_B3527 [glnL]/BCG9842_B2099 [glnL] induces expression of glsA1/glsA2 and BCG9842_B2096 [glnT].

## Genes
  phoR (BCG9842_B0540): sensory box histidine kinase PhoR [K07636; EC 2.7.13.3]
  phoP (BCG9842_B0539): DNA-binding response regulator PhoP [K07658]
  BCG9842_B2238: alkaline phosphatase [K01077; EC 3.1.3.1]
  BCG9842_B0771: alkaline phosphatase [K01077; EC 3.1.3.1]
  phoX (BCG9842_B0848): phosphate ABC transporter, phosphate-binding protein [K02040]
  BCG9842_B4587: putative phosphate ABC transporter, phosphate-binding protein [K02040]
  BCG9842_B3618: flagellin [K02406]
  BCG9842_B0614: chemotaxis protein MotA [K02556]
  BCG9842_B3653: putative chemotaxis protein MotA [K02556]
  kdpD (BCG9842_B4531): sensor histidine kinase KdpD [K07646; EC 2.7.13.3]
  kdpA (BCG9842_B4534): potassium-transporting ATPase, A subunit [K01546]
  kdpB (BCG9842_B4533): potassium-transporting ATPase, B subunit [K01547; EC 7.2.2.6]
  kdpC (BCG9842_B4532): potassium-transporting ATPase, C subunit [K01548]
  resE (BCG9842_B3813): sensor histidine kinase ResE [K07651; EC 2.7.13.3]
  resD (BCG9842_B3814): DNA-binding response regulator ResD [K07775]
  BCG9842_B3993: DNA-binding response regulator [K07775]
  ctaA (BCG9842_B1191): cytochrome aa3 controlling protein [K02259; EC 1.17.99.9]
  yycG (BCG9842_B5347): sensory box histidine kinase YycG [K07652; EC 2.7.13.3]
  yycF (BCG9842_B5346): DNA-binding response regulator YycF [K07668]
  dnaA (BCG9842_B5319): chromosomal replication initiator protein DnaA [K02313]
  BCG9842_B0279: efflux ABC transporter, ATP-binding protein [K11631]
  BCG9842_B0280: ABC transporter, permease component [K11632]
  dltA (BCG9842_B3920): D-alanine--poly(phosphoribitol) ligase, subunit 1 [K03367; EC 6.1.1.13]
  dltB (BCG9842_B3921): D-alanyl-lipoteichoic acid biosynthesis protein DltB [K03739]
  dltC (BCG9842_B3922): D-alanine--poly(phosphoribitol) ligase, subunit 2 [K14188; EC 6.1.1.13]
  dltD (BCG9842_B3923): D-alanyl-lipoteichoic acid biosynthesis protein DltD [K03740]
  dltD2 (BCG9842_B2434): dltD protein [K03740]
  BCG9842_B3825: putative lysylphosphatidylglycerol synthetase MprF [K14205; EC 2.3.2.3]
  BCG9842_B2753: sensor histidine kinase [K11633; EC 2.7.13.3]
  BCG9842_B0271: sensor histidine kinase [K11633; EC 2.7.13.3]
  BCG9842_B2754: DNA-binding response regulator [K11634]
  BCG9842_B0268: ABC transporter, ATP-binding protein [K11635]
  BCG9842_B2748: ABC transporter, ATP-binding protein [K11635]
  BCG9842_B3308: putative membrane protein [K11636]
  BCG9842_B0267: ABC transporter, permease component [K11636]
  BCG9842_B0269: putative permease [K11636]
  BCG9842_B0270: putative membrane protein [K11636]
  BCG9842_B2747: efflux ABC transporter, permease protein [K11636]
  BCG9842_B4731: DNA-binding response regulator [K14983]
  BCG9842_B2562: integral membrane sensor signal transduction histidine kinase [K18345; EC 2.7.13.3]
  BCG9842_B2563: transcriptional regulatory protein ResD [K18344]
  BCG9842_B0071: DNA-binding response regulator [K18344]
  BCG9842_B0259: D-alanyl-D-alanine carboxypeptidase family protein [K07260; EC 3.4.17.14]
  BCG9842_B1934: D-alanyl-D-alanine carboxypeptidase [K07260; EC 3.4.17.14]
  BCG9842_B1686: D-alanyl-D-alanine carboxypeptidase family protein [K07260; EC 3.4.17.14]
  BCG9842_B0613: D-alanyl-D-alanine carboxypeptidase family protein [K07260; EC 3.4.17.14]
  BCG9842_B3249: D-alanyl-D-alanine carboxypeptidase family protein [K07260; EC 3.4.17.14]
  BCG9842_B2239: vancomycin B-type resistance protein VanW [K18346]
  BCG9842_B2115: sporulation kinase [K02491; EC 2.7.13.3]
  BCG9842_B1681: sporulation kinase [K07697; EC 2.7.13.3]
  kinB2 (BCG9842_B2655): sporulation kinase B [K07697; EC 2.7.13.3]
  kinB1 (BCG9842_B3951): sporulation kinase B [K07697; EC 2.7.13.3]
  kinB3 (BCG9842_B1127): sporulation kinase B [K07697; EC 2.7.13.3]
  BCG9842_B0193: kinase-associated protein B [K06347]
  BCG9842_B3957: sensor histidine kinase KinD [K13532; EC 2.7.13.3]
  spo0F (BCG9842_B5493): sporulation initiation phosphotransferase F [K02490]
  BCG9842_B0675: putative sporulation initiation phosphotransferase [K06375; EC 2.7.-.-]
  spo0A (BCG9842_B0952): stage 0 sporulation protein A [K07699]
  BCG9842_B4346: sensor histidine kinase [K11637; EC 2.7.13.3]
  BCG9842_B4345: response regulator [K11638]
  BCG9842_B4725: sensory box histidine kinase [K11614; EC 2.7.13.3]
  BCG9842_B4724: response regulator [K11615]
  malS (BCG9842_B3529): malate oxidoreductase (oxaloacetate-decarboxylating) [K00027; EC 1.1.1.38]
  BCG9842_B0524: putative malate dehydrogenase [K00027; EC 1.1.1.38]
  BCG9842_B4722: putative malate dehydrogenase [K00027; EC 1.1.1.38]
  BCG9842_B4723: citrate cation symporter family [K11616]
  BCG9842_B5383: sensor histidine kinase LytS [K07704; EC 2.7.13.3]
  BCG9842_B5384: response regulator LytR [K07705]
  BCG9842_B5385: putative holin [K05338]
  BCG9842_B5386: putative membrane protein [K05339]
  narG (BCG9842_B3180): respiratory nitrate reductase, alpha subunit [K00370; EC 1.7.5.1, 1.7.99.-]
  narH (BCG9842_B3179): respiratory nitrate reductase, beta subunit [K00371; EC 1.7.5.1, 1.7.99.-]
  narI (BCG9842_B3177): respiratory nitrate reductase, gamma subunit [K00374; EC 1.7.5.1, 1.7.99.-]
  narJ (BCG9842_B3178): nitrate reductase molybdenum cofactor assembly chaperone [K00373]
  BCG9842_B4420: sensor histidine kinase [K07680; EC 2.7.13.3]
  BCG9842_B4419: competence protein A [K07691]
  BCG9842_B5476: sensor histidine kinase [K07778; EC 2.7.13.3]
  BCG9842_B5477: DNA-binding response regulator [K07693]
  BCG9842_B2242: fatty acid desaturase [K10255; EC 1.14.19.23, 1.14.19.45]
  BCG9842_B3850: sensor histidine kinase [K11617; EC 2.7.13.3]
  BCG9842_B3849: DNA-binding response regulator [K11618]
  BCG9842_B3853: conserved hypothetical protein [K11619]
  BCG9842_B3851: conserved hypothetical protein [K11622]
  BCG9842_0202: hypothetical secreted protein [K02279]
  BCG9842_0200: bacterial type II/IV secretion system protein [K02283; EC 7.4.2.8]
  BCG9842_0199: conserved membrane protein, putative [K12510]
  glnA (BCG9842_B1502): glutamine synthetase, type I [K01915; EC 6.3.1.2]
  atoD (BCG9842_B3047): acetate CoA-transferase, subunit A [K01034; EC 2.8.3.8, 2.8.3.9]
  BCG9842_B3046: CoA-transferase, beta subunit [K01035; EC 2.8.3.8, 2.8.3.9]
  BCG9842_B1923: short-chain fatty acids transporter [K02106]
  BCG9842_B5485: acetyl-CoA acetyltransferase [K00626; EC 2.3.1.9]
  BCG9842_B1582: acetyl-CoA acetyltransferase [K00626; EC 2.3.1.9]
  BCG9842_B1109: acetyl-CoA acetyltransferase [K00626; EC 2.3.1.9]
  BCG9842_B1620: C4-dicarboxylate transporter [K11103]
  sigL (BCG9842_B5696): RNA polymerase sigma-54 factor [K03092]
  BCG9842_B4267: methyltransferase, CheR family [K00575; EC 2.1.1.80]
  cheR (BCG9842_B3646): chemotaxis protein methyltransferase CheR [K00575; EC 2.1.1.80]
  BCG9842_B1439: methyl-accepting chemotaxis protein [K03406]
  BCG9842_B4745: methyl-accepting chemotaxis protein [K03406]
  BCG9842_B4726: methyl-accepting chemotaxis protein [K03406]
  BCG9842_B4900: methyl-accepting chemotaxis protein [K03406]
  BCG9842_B4882: methyl-accepting chemotaxis protein [K03406]
  BCG9842_B4162: methyl-accepting chemotaxis protein [K03406]
  BCG9842_B4621: methyl-accepting chemotaxis protein [K03406]
  BCG9842_B3298: methyl-accepting chemotaxis protein [K03406]
  BCG9842_B1699: methyl-accepting chemotaxis protein [K03406]
  BCG9842_B0088: methyl-accepting chemotaxis protein [K03406]
  BCG9842_B0030: methyl-accepting chemotaxis protein [K03406]
  BCG9842_B0065: methyl-accepting chemotaxis protein [K03406]
  BCG9842_B0063: methyl-accepting chemotaxis protein [K03406]
  BCG9842_B4266: sensor histidine kinase/response regulator [K03407; EC 2.7.13.3]
  BCG9842_B3650: chemotaxis protein CheA [K03407; EC 2.7.13.3]
  BCG9842_B3651: chemotaxis response regulator [K03413]
  BCG9842_B3623: chemotaxis protein CheV [K03415]
  BCG9842_B3528: sensor histidine kinase [K07717; EC 2.7.13.3]
  BCG9842_B2098: sensor histidine kinase [K07717; EC 2.7.13.3]
  BCG9842_B3527: response regulator [K07719]
  BCG9842_B2099: response regulator [K07719]
  glsA1 (BCG9842_B4820): glutaminase A [K01425; EC 3.5.1.2]
  glsA2 (BCG9842_B2097): glutaminase A [K01425; EC 3.5.1.2]
  BCG9842_B2096: sodium/alanine symporter family protein [K11626]
  cydA3 (BCG9842_B5615): cytochrome d ubiquinol oxidase, subunit I [K00425; EC 7.1.1.7]
  cydA2 (BCG9842_B0319): cytochrome d ubiquinol oxidase, subunit I [K00425; EC 7.1.1.7]
  cydA1 (BCG9842_B3385): cytochrome d ubiquinol oxidase, subunit I [K00425; EC 7.1.1.7]
  BCG9842_B1158: cytochrome d ubiquinol oxidase, subunit II-related protein [K00426; EC 7.1.1.7]
  cydB1 (BCG9842_B3384): cytochrome d ubiquinol oxidase, subunit II [K00426; EC 7.1.1.7]
  BCG9842_B5614: putative cytochrome d ubiquinol oxidase, subunit II [K00426; EC 7.1.1.7]
  cydB2 (BCG9842_B0318): cytochrome d ubiquinol oxidase, subunit II [K00426; EC 7.1.1.7]
  BCG9842_B4852: low molecular weight phosphotyrosine protein phosphatase family protein [K25307; EC 3.1.3.48]
  BCG9842_B5639: UDP-N-acetylglucosamine 2-epimerase [K01791; EC 5.1.3.14]
  BCG9842_B5563: NDP-N-acetyl-D-galactosaminuronic acid dehydrogenase [K02472; EC 1.1.1.336]
  BCG9842_B1694: glycosidase, family 5 [K01179; EC 3.2.1.4]

The pathway described above: Two-component system - Bacillus cereus G9842
KEGG pathway bcg02020
Class: Environmental Information Processing > Signal transduction
